One subsystem of reduced_model_S41 (LewisLabUCSD/iCHO3K), a genome-scale metabolic model of an organism or community that the file does not name: 75 reactions and 12 genes.

1. alpha-fucosidase, lysosomal
   h2o + keratan sulfate i => l-fucose + keratan sulfate i, degradation product 1  (lysosome)
   Genes: Fuca1

2. glycosylasparaginase, lysosomal
   h2o + keratan sulfate i, degradation product 1 => protein-linked asparagine residue (n-glycosylation site) + keratan sulfate i, degradation product 2  (lysosome)
   Genes: Aga

3. endo-beta-N-acetylglucosaminidase, lysosomal
   h2o + keratan sulfate i, degradation product 2 => n-acetyl-d-glucosamine + keratan sulfate i, degradation product 3  (lysosome)

4. sialidase, lysosomal
   h2o + keratan sulfate i, degradation product 3 => n-acetylneuraminate + keratan sulfate i, degradation product 4  (lysosome)
   Genes: Ctsa and Glb1 and Galns and Neu1

5. galactose-6-sulfate sulfatase, lysosomal
   h2o + keratan sulfate i, degradation product 4 => H+ + sulfate + keratan sulfate i, degradation product 5  (lysosome)
   Genes: Ctsa and Glb1 and Galns and Neu1

6. beta-galactosidase, lysosomal
   2 h2o + keratan sulfate i, degradation product 5 => 2 d-galactose + keratan sulfate i, degradation product 6  (lysosome)
   Genes: (Ctsa and Glb1 and Galns and Neu1) or (Ctsa and Glb1)

7. Beta-N-Acetylhexosaminidase A, Lysosomal
   3 h2o + keratan sulfate i, degradation product 6 => 2 n-acetyl-d-glucosamine + H+ + sulfate + keratan sulfate i, degradation product 8  (lysosome)
   Genes: Hexa or (Hexa and LOC100756663 and LOC100756951 and LOC100766960)

8. beta-galactosidase, lysosomal
   h2o + keratan sulfate i, degradation product 8 => d-galactose + keratan sulfate i, degradation product 9  (lysosome)
   Genes: (Ctsa and Glb1 and Galns and Neu1) or (Ctsa and Glb1)

9. Beta-N-Acetylhexosaminidase A, Lysosomal
   2 h2o + keratan sulfate i, degradation product 9 => n-acetyl-d-glucosamine + H+ + keratan sulfate i, degradation product 11 + sulfate  (lysosome)
   Genes: Hexa or (Hexa and LOC100756663 and LOC100756951 and LOC100766960)

10. beta-galactosidase, lysosomal
   h2o + keratan sulfate i, degradation product 11 => d-galactose + keratan sulfate i, degradation product 12  (lysosome)
   Genes: (Ctsa and Glb1 and Galns and Neu1) or (Ctsa and Glb1)

11. Beta-N-Acetylhexosaminidase A, Lysosomal
   2 h2o + keratan sulfate i, degradation product 12 => n-acetyl-d-glucosamine + H+ + sulfate + keratan sulfate i, degradation product 14  (lysosome)
   Genes: Hexa or (Hexa and LOC100756663 and LOC100756951 and LOC100766960)

12. beta-galactosidase, lysosomal
   h2o + keratan sulfate i, degradation product 14 => d-galactose + keratan sulfate i, degradation product 15  (lysosome)
   Genes: (Ctsa and Glb1 and Galns and Neu1) or (Ctsa and Glb1)

13. Beta-N-Acetylhexosaminidase A, Lysosomal
   2 h2o + keratan sulfate i, degradation product 15 => n-acetyl-d-glucosamine + H+ + sulfate + keratan sulfate i, degradation product 17  (lysosome)
   Genes: Hexa or (Hexa and LOC100756663 and LOC100756951 and LOC100766960)

14. beta-galactosidase, lysosomal
   h2o + keratan sulfate i, degradation product 17 => d-galactose + keratan sulfate i, degradation product 18  (lysosome)
   Genes: (Ctsa and Glb1 and Galns and Neu1) or (Ctsa and Glb1)

15. Beta-N-Acetylhexosaminidase A, Lysosomal
   2 h2o + keratan sulfate i, degradation product 18 => n-acetyl-d-glucosamine + H+ + sulfate + keratan sulfate i, degradation product 20  (lysosome)
   Genes: Hexa or (Hexa and LOC100756663 and LOC100756951 and LOC100766960)

16. beta-galactosidase, lysosomal
   h2o + keratan sulfate i, degradation product 20 => d-galactose + keratan sulfate i, degradation product 21  (lysosome)
   Genes: (Ctsa and Glb1 and Galns and Neu1) or (Ctsa and Glb1)

17. Beta-N-Acetylhexosaminidase A, Lysosomal
   2 h2o + keratan sulfate i, degradation product 21 => n-acetyl-d-glucosamine + H+ + sulfate + keratan sulfate i, degradation product 23  (lysosome)
   Genes: Hexa or (Hexa and LOC100756663 and LOC100756951 and LOC100766960)

18. beta-galactosidase, lysosomal
   h2o + keratan sulfate i, degradation product 23 => d-galactose + keratan sulfate i, degradation product 24  (lysosome)
   Genes: (Ctsa and Glb1 and Galns and Neu1) or (Ctsa and Glb1)

19. Beta-N-Acetylhexosaminidase A, Lysosomal
   2 h2o + keratan sulfate i, degradation product 24 => n-acetyl-d-glucosamine + H+ + sulfate + keratan sulfate i, degradation product 26  (lysosome)
   Genes: Hexa or (Hexa and LOC100756663 and LOC100756951 and LOC100766960)

20. beta-galactosidase, lysosomal
   h2o + keratan sulfate i, degradation product 26 => d-galactose + keratan sulfate i, degradation product 27  (lysosome)
   Genes: (Ctsa and Glb1 and Galns and Neu1) or (Ctsa and Glb1)

21. Beta-N-Acetylhexosaminidase A, Lysosomal
   2 h2o + keratan sulfate i, degradation product 27 => n-acetyl-d-glucosamine + H+ + sulfate + keratan sulfate i, degradation product 29  (lysosome)
   Genes: Hexa or (Hexa and LOC100756663 and LOC100756951 and LOC100766960)

22. beta-galactosidase, lysosomal
   h2o + keratan sulfate i, degradation product 29 => d-galactose + keratan sulfate i, degradation product 30  (lysosome)
   Genes: (Ctsa and Glb1 and Galns and Neu1) or (Ctsa and Glb1)

23. Beta-N-Acetylhexosaminidase A, Lysosomal
   2 h2o + keratan sulfate i, degradation product 30 => n-acetyl-d-glucosamine + H+ + sulfate + keratan sulfate i, degradation product 32  (lysosome)
   Genes: Hexa or (Hexa and LOC100756663 and LOC100756951 and LOC100766960)

24. beta-galactosidase, lysosomal
   h2o + keratan sulfate i, degradation product 32 => d-galactose + keratan sulfate i, degradation product 33  (lysosome)
   Genes: (Ctsa and Glb1 and Galns and Neu1) or (Ctsa and Glb1)

25. Beta-N-Acetylhexosaminidase A, Lysosomal
   2 h2o + keratan sulfate i, degradation product 33 => n-acetyl-d-glucosamine + H+ + sulfate + keratan sulfate i, degradation product 35  (lysosome)
   Genes: Hexa or (Hexa and LOC100756663 and LOC100756951 and LOC100766960)

26. beta-galactosidase, lysosomal
   h2o + keratan sulfate i, degradation product 35 => d-galactose + keratan sulfate i, degradation product 36  (lysosome)
   Genes: (Ctsa and Glb1 and Galns and Neu1) or (Ctsa and Glb1)

27. Beta-N-Acetylhexosaminidase A, Lysosomal
   2 h2o + keratan sulfate i, degradation product 36 => n-acetyl-d-glucosamine + H+ + sulfate + keratan sulfate i, degradation product 38  (lysosome)
   Genes: Hexa or (Hexa and LOC100756663 and LOC100756951 and LOC100766960)

28. beta-galactosidase, lysosomal
   h2o + keratan sulfate i, degradation product 38 => d-galactose + keratan sulfate i, degradation product 39  (lysosome)
   Genes: (Ctsa and Glb1 and Galns and Neu1) or (Ctsa and Glb1)

29. beta-N-acetylhexosaminidase, lysosomal
   h2o + keratan sulfate i, degradation product 39 => n-acetyl-d-glucosamine + keratan sulfate i, degradation product 40  (lysosome)
   Genes: (Hexa and (LOC100756663 or LOC100756951 or LOC100766960)) or Hexa or LOC100756663 or LOC100756951 or LOC100766960

30. beta-galactosidase, lysosomal
   h2o + keratan sulfate i, degradation product 40 => d-galactose + keratan sulfate i, degradation product 41  (lysosome)
   Genes: (Ctsa and Glb1 and Galns and Neu1) or (Ctsa and Glb1)

31. beta-N-acetylhexosaminidase, lysosomal
   h2o + keratan sulfate i, degradation product 41 => n-acetyl-d-glucosamine + (alpha-d-mannosyl)2-beta-d-mannosyl-n-acetylglucosamine  (lysosome)
   Genes: (Hexa and (LOC100756663 or LOC100756951 or LOC100766960)) or Hexa or LOC100756663 or LOC100756951 or LOC100766960

32. galactose-6-sulfate sulfatase, lysosomal
   h2o + keratan sulfate ii (core 2-linked), degradation product 1 <=> H+ + sulfate + keratan sulfate ii (core 2-linked), degradation product 2  (lysosome)
   Genes: Ctsa and Glb1 and Galns and Neu1

33. beta-galactosidase, lysosomal
   2 h2o + keratan sulfate ii (core 2-linked), degradation product 2 => 2 d-galactose + keratan sulfate ii (core 2-linked), degradation product 3  (lysosome)
   Genes: (Ctsa and Glb1 and Galns and Neu1) or (Ctsa and Glb1)

34. Beta-N-Acetylhexosaminidase A, Lysosomal
   2 h2o + keratan sulfate ii (core 2-linked), degradation product 3 => n-acetyl-d-glucosamine + H+ + sulfate + keratan sulfate ii (core 2-linked), degradation product 5  (lysosome)
   Genes: Hexa or (Hexa and LOC100756663 and LOC100756951 and LOC100766960)

35. beta-galactosidase, lysosomal
   h2o + keratan sulfate ii (core 2-linked), degradation product 5 => d-galactose + keratan sulfate ii (core 2-linked), degradation product 6  (lysosome)
   Genes: (Ctsa and Glb1 and Galns and Neu1) or (Ctsa and Glb1)

36. Beta-N-Acetylhexosaminidase A, Lysosomal
   2 h2o + keratan sulfate ii (core 2-linked), degradation product 6 => n-acetyl-d-glucosamine + H+ + sulfate + keratan sulfate ii (core 2-linked), degradation product 8  (lysosome)
   Genes: Hexa or (Hexa and LOC100756663 and LOC100756951 and LOC100766960)

37. beta-galactosidase, lysosomal
   h2o + keratan sulfate ii (core 2-linked), degradation product 8 => d-galactose + keratan sulfate ii (core 2-linked), degradation product 9  (lysosome)
   Genes: (Ctsa and Glb1 and Galns and Neu1) or (Ctsa and Glb1)

38. beta-N-acetylhexosaminidase, lysosomal
   h2o + keratan sulfate ii (core 2-linked), degradation product 9 => n-acetyl-d-glucosamine + f1alpha  (lysosome)
   Genes: (Hexa and (LOC100756663 or LOC100756951 or LOC100766960)) or Hexa or LOC100756663 or LOC100756951 or LOC100766960

39. beta-galactosidase, lysosomal
   h2o + f1alpha => d-galactose + core6 g  (lysosome)
   Genes: (Ctsa and Glb1 and Galns and Neu1) or (Ctsa and Glb1)

40. N-acetylglucosaminidase, lysosomal
   h2o + core6 g => n-acetyl-d-glucosamine + tn antigen g  (lysosome)

41. Alpha-N-Acetylgalactosaminidase
   H+ + tn antigen g + udp c9h11n2o12p2 => protein-linked serine residue (glycosaminoglycan attachment site) + udp-n-acetyl-d-galactosamine  (lysosome)
   Genes: Naga

42. N-acetylgalactosaminidase, alpha-
   H+ + tn antigen g + udp c9h11n2o12p2 => udp-n-acetyl-d-galactosamine + protein-linked serine or threonine residue (o-glycosylation site)  (lysosome)
   Genes: Naga

43. N-acetylglucosamine-6-sulfatase, lysosomal
   h2o + keratan sulfate ii (core 2-linked), degradation product 3 <=> H+ + sulfate + keratan sulfate ii (core 2-linked), degradation product 4  (lysosome)
   Genes: Gns

44. beta-N-acetylhexosaminidase, lysosomal
   h2o + keratan sulfate ii (core 2-linked), degradation product 4 => n-acetyl-d-glucosamine + keratan sulfate ii (core 2-linked), degradation product 5  (lysosome)
   Genes: (Hexa and (LOC100756663 or LOC100756951 or LOC100766960)) or Hexa or LOC100756663 or LOC100756951 or LOC100766960

45. N-acetylglucosamine-6-sulfatase, lysosomal
   h2o + keratan sulfate ii (core 2-linked), degradation product 6 <=> H+ + sulfate + keratan sulfate ii (core 2-linked), degradation product 7  (lysosome)
   Genes: Gns

46. beta-N-acetylhexosaminidase, lysosomal
   h2o + keratan sulfate ii (core 2-linked), degradation product 7 => n-acetyl-d-glucosamine + keratan sulfate ii (core 2-linked), degradation product 8  (lysosome)
   Genes: (Hexa and (LOC100756663 or LOC100756951 or LOC100766960)) or Hexa or LOC100756663 or LOC100756951 or LOC100766960

47. galactose-6-sulfate sulfatase, lysosomal
   h2o + keratan sulfate ii (core 4-linked), degradation product 1 <=> H+ + sulfate + keratan sulfate ii (core 4-linked), degradation product 2  (lysosome)
   Genes: Ctsa and Glb1 and Galns and Neu1

48. beta-galactosidase, lysosomal
   2 h2o + keratan sulfate ii (core 4-linked), degradation product 2 => 2 d-galactose + keratan sulfate ii (core 4-linked), degradation product 3  (lysosome)
   Genes: (Ctsa and Glb1 and Galns and Neu1) or (Ctsa and Glb1)

49. Beta-N-Acetylhexosaminidase A, Lysosomal
   3 h2o + keratan sulfate ii (core 4-linked), degradation product 3 => 2 n-acetyl-d-glucosamine + H+ + sulfate + keratan sulfate ii (core 2-linked), degradation product 5  (lysosome)
   Genes: Hexa or (Hexa and LOC100756663 and LOC100756951 and LOC100766960)

50. N-acetylglucosamine-6-sulfatase, lysosomal
   h2o + keratan sulfate ii (core 4-linked), degradation product 3 <=> H+ + sulfate + keratan sulfate ii (core 4-linked), degradation product 4  (lysosome)
   Genes: Gns

51. beta-N-acetylhexosaminidase, lysosomal
   2 h2o + keratan sulfate ii (core 4-linked), degradation product 4 => 2 n-acetyl-d-glucosamine + keratan sulfate ii (core 2-linked), degradation product 5  (lysosome)
   Genes: (Hexa and (LOC100756663 or LOC100756951 or LOC100766960)) or Hexa or LOC100756663 or LOC100756951 or LOC100766960

52. N-acetylglucosamine-6-sulfatase, lysosomal
   h2o + keratan sulfate i, degradation product 36 => H+ + sulfate + keratan sulfate i, degradation product 37  (lysosome)
   Genes: Gns

53. beta-N-acetylhexosaminidase, lysosomal
   h2o + keratan sulfate i, degradation product 37 => n-acetyl-d-glucosamine + keratan sulfate i, degradation product 38  (lysosome)
   Genes: (Hexa and (LOC100756663 or LOC100756951 or LOC100766960)) or Hexa or LOC100756663 or LOC100756951 or LOC100766960

54. N-acetylglucosamine-6-sulfatase, lysosomal
   h2o + keratan sulfate i, degradation product 33 => H+ + sulfate + keratan sulfate i, degradation product 34  (lysosome)
   Genes: Gns

55. beta-N-acetylhexosaminidase, lysosomal
   h2o + keratan sulfate i, degradation product 34 => n-acetyl-d-glucosamine + keratan sulfate i, degradation product 35  (lysosome)
   Genes: (Hexa and (LOC100756663 or LOC100756951 or LOC100766960)) or Hexa or LOC100756663 or LOC100756951 or LOC100766960

56. N-acetylglucosamine-6-sulfatase, lysosomal
   h2o + keratan sulfate i, degradation product 30 => H+ + sulfate + keratan sulfate i, degradation product 31  (lysosome)
   Genes: Gns

57. beta-N-acetylhexosaminidase, lysosomal
   h2o + keratan sulfate i, degradation product 31 => n-acetyl-d-glucosamine + keratan sulfate i, degradation product 32  (lysosome)
   Genes: (Hexa and (LOC100756663 or LOC100756951 or LOC100766960)) or Hexa or LOC100756663 or LOC100756951 or LOC100766960

58. N-acetylglucosamine-6-sulfatase, lysosomal
   h2o + keratan sulfate i, degradation product 27 => H+ + sulfate + keratan sulfate i, degradation product 28  (lysosome)
   Genes: Gns

59. beta-N-acetylhexosaminidase, lysosomal
   h2o + keratan sulfate i, degradation product 28 => n-acetyl-d-glucosamine + keratan sulfate i, degradation product 29  (lysosome)
   Genes: (Hexa and (LOC100756663 or LOC100756951 or LOC100766960)) or Hexa or LOC100756663 or LOC100756951 or LOC100766960

60. N-acetylglucosamine-6-sulfatase, lysosomal
   h2o + keratan sulfate i, degradation product 24 => H+ + sulfate + keratan sulfate i, degradation product 25  (lysosome)
   Genes: Gns

61. beta-N-acetylhexosaminidase, lysosomal
   h2o + keratan sulfate i, degradation product 25 => n-acetyl-d-glucosamine + keratan sulfate i, degradation product 26  (lysosome)
   Genes: (Hexa and (LOC100756663 or LOC100756951 or LOC100766960)) or Hexa or LOC100756663 or LOC100756951 or LOC100766960

62. N-acetylglucosamine-6-sulfatase, lysosomal
   h2o + keratan sulfate i, degradation product 21 => H+ + sulfate + keratan sulfate i, degradation product 22  (lysosome)
   Genes: Gns

63. beta-N-acetylhexosaminidase, lysosomal
   h2o + keratan sulfate i, degradation product 22 => n-acetyl-d-glucosamine + keratan sulfate i, degradation product 23  (lysosome)
   Genes: (Hexa and (LOC100756663 or LOC100756951 or LOC100766960)) or Hexa or LOC100756663 or LOC100756951 or LOC100766960

64. N-acetylglucosamine-6-sulfatase, lysosomal
   h2o + keratan sulfate i, degradation product 18 => H+ + sulfate + keratan sulfate i, degradation product 19  (lysosome)
   Genes: Gns

65. beta-N-acetylhexosaminidase, lysosomal
   h2o + keratan sulfate i, degradation product 19 => n-acetyl-d-glucosamine + keratan sulfate i, degradation product 20  (lysosome)
   Genes: (Hexa and (LOC100756663 or LOC100756951 or LOC100766960)) or Hexa or LOC100756663 or LOC100756951 or LOC100766960

66. N-acetylglucosamine-6-sulfatase, lysosomal
   h2o + keratan sulfate i, degradation product 15 => H+ + sulfate + keratan sulfate i, degradation product 16  (lysosome)
   Genes: Gns

67. beta-N-acetylhexosaminidase, lysosomal
   h2o + keratan sulfate i, degradation product 16 => n-acetyl-d-glucosamine + keratan sulfate i, degradation product 17  (lysosome)
   Genes: (Hexa and (LOC100756663 or LOC100756951 or LOC100766960)) or Hexa or LOC100756663 or LOC100756951 or LOC100766960

68. N-acetylglucosamine-6-sulfatase, lysosomal
   h2o + keratan sulfate i, degradation product 12 => H+ + sulfate + keratan sulfate i, degradation product 13  (lysosome)
   Genes: Gns

69. beta-N-acetylhexosaminidase, lysosomal
   h2o + keratan sulfate i, degradation product 13 => n-acetyl-d-glucosamine + keratan sulfate i, degradation product 14  (lysosome)
   Genes: (Hexa and (LOC100756663 or LOC100756951 or LOC100766960)) or Hexa or LOC100756663 or LOC100756951 or LOC100766960

70. N-acetylglucosamine-6-sulfatase, lysosomal
   h2o + keratan sulfate i, degradation product 9 => H+ + sulfate + keratan sulfate i, degradation product 10  (lysosome)
   Genes: Gns

71. beta-N-acetylhexosaminidase, lysosomal
   h2o + keratan sulfate i, degradation product 10 => n-acetyl-d-glucosamine + keratan sulfate i, degradation product 11  (lysosome)
   Genes: (Hexa and (LOC100756663 or LOC100756951 or LOC100766960)) or Hexa or LOC100756663 or LOC100756951 or LOC100766960

72. N-acetylglucosamine-6-sulfatase, lysosomal
   h2o + keratan sulfate i, degradation product 6 => H+ + sulfate + keratan sulfate i, degradation product 7  (lysosome)
   Genes: Gns

73. beta-N-acetylhexosaminidase, lysosomal
   2 h2o + keratan sulfate i, degradation product 7 => 2 n-acetyl-d-glucosamine + keratan sulfate i, degradation product 8  (lysosome)
   Genes: (Hexa and (LOC100756663 or LOC100756951 or LOC100766960)) or Hexa or LOC100756663 or LOC100756951 or LOC100766960

74. sialidase, lysosomal
   h2o + keratan sulfate ii (core 2-linked) => n-acetylneuraminate + keratan sulfate ii (core 2-linked), degradation product 1  (lysosome)
   Genes: Ctsa and Glb1 and Galns and Neu1

75. sialidase, lysosomal
   h2o + keratan sulfate ii (core 4-linked) => n-acetylneuraminate + keratan sulfate ii (core 4-linked), degradation product 1  (lysosome)
   Genes: Ctsa and Glb1 and Galns and Neu1

Subsystem: KERATAN SULFATE METABOLISM